Pathway: Thiamine metabolism - Alteromonas sp. I4
KEGG pathway alto00730
Organism: Alteromonas sp. I4 (Prokaryotes > Bacteria > other Gammaproteobacteria > Alteromonas)
Projected from a reference pathway through KEGG orthologs, so not all of it need apply to this organism.
Only part of this genome's gene assignments is listed here.
Class: Metabolism > Metabolism of cofactors and vitamins

Thiamine biosynthesis, archaea, AIR (+ NAD+) => TMP/TPP (module M00896, partly present)
Step 1: Glycine + NAD+ => ADP-5-ethyl-4-methylthiazole-2-carboxylate. Reaction R12026.
Step 2: ADP-5-ethyl-4-methylthiazole-2-carboxylate => 2-(2-Carboxy-4-methylthiazol-5-yl)ethyl phosphate. Reaction R10711.
Step 3: New starting compound: Aminoimidazole ribotide => 4-Amino-2-methyl-5-(phosphooxymethyl)pyrimidine. Reaction R03472.
Step 4: 4-Amino-2-methyl-5-(phosphooxymethyl)pyrimidine => 4-Amino-5-hydroxymethyl-2-methylpyrimidine diphosphate. ATP + 4-Amino-2-methyl-5-(phosphooxymethyl)pyrimidine <=> ADP + 4-Amino-5-hydroxymethyl-2-methylpyrimidine diphosphate (R04509, EC 2.7.4.7). Catalysed by hydroxymethylpyrimidine/phosphomethylpyrimidine kinase: thiD (AltI4_37470).
Step 5: 4-Amino-5-hydroxymethyl-2-methylpyrimidine diphosphate + 2-(2-Carboxy-4-methylthiazol-5-yl)ethyl phosphate => Thiamin monophosphate. 4-Amino-5-hydroxymethyl-2-methylpyrimidine diphosphate + 2-(2-Carboxy-4-methylthiazol-5-yl)ethyl phosphate <=> Thiamin monophosphate + Diphosphate + CO2 (R10712, EC 2.5.1.3). Catalysed by thiamine-phosphate pyrophosphorylase: thiE (AltI4_37430).
Step 6: Thiamin monophosphate => Thiamin diphosphate. ATP + Thiamin monophosphate <=> ADP + Thiamin diphosphate (R00617, EC 2.7.4.16). Catalysed by thiamine-monophosphate kinase: thiL (AltI4_13040).

Thiamine salvage pathway, HMP/HET => TMP (module M00899, partly present)
Step 1: 5-(2-Hydroxyethyl)-4-methylthiazole => 4-Methyl-5-(2-phosphooxyethyl)thiazole. Reaction R04448.
Step 2: New starting compound: 4-Amino-5-hydroxymethyl-2-methylpyrimidine => 4-Amino-2-methyl-5-(phosphooxymethyl)pyrimidine. ATP + 4-Amino-5-hydroxymethyl-2-methylpyrimidine <=> ADP + 4-Amino-2-methyl-5-(phosphooxymethyl)pyrimidine (R03471, EC 2.7.1.49). Catalysed by hydroxymethylpyrimidine/phosphomethylpyrimidine kinase: thiD.
Step 3: 4-Amino-2-methyl-5-(phosphooxymethyl)pyrimidine => 4-Amino-5-hydroxymethyl-2-methylpyrimidine diphosphate. Reaction R04509 (thiD), as in step 4 of module M00896.
Step 4: 4-Amino-5-hydroxymethyl-2-methylpyrimidine diphosphate + 4-Methyl-5-(2-phosphooxyethyl)thiazole => Thiamin monophosphate. 4-Amino-5-hydroxymethyl-2-methylpyrimidine diphosphate + 4-Methyl-5-(2-phosphooxyethyl)thiazole <=> Diphosphate + Thiamin monophosphate (R03223, EC 2.5.1.3). Catalysed by thiamine-phosphate pyrophosphorylase: thiE.

Further reactions
* 1-Deoxy-D-xylulose 5-phosphate + Iminoglycine + Thiocarboxy-[sulfur-carrier protein] => 2-[(2R,5Z)-2-Carboxy-4-methylthiazol-5(2H)-ylidene]ethyl phosphate. 1-Deoxy-D-xylulose 5-phosphate + Iminoglycine + Thiocarboxy-[sulfur-carrier protein] <=> 2-[(2R,5Z)-2-Carboxy-4-methylthiazol-5(2H)-ylidene]ethyl phosphate + Sulfur-carrier protein + 2 H2O (R10247, EC 2.8.1.10). Catalysed by thiazole synthase: thiG_1 (AltI4_37440).
* Thiamin monophosphate => Thiamine. Thiamin monophosphate + H2O <=> Thiamine + Orthophosphate (R02135, EC 3.1.3.1, 3.1.3.100). Catalysed by alkaline phosphatase: AltI4_16630, phoA_1 (AltI4_16640), phoA_2 (AltI4_31330); ribosome biogenesis GTPase / thiamine phosphate phosphatase: rsgA (AltI4_03950), rsgA2 (AltI4_09830).
* Thiamin diphosphate => Thiamin monophosphate. Thiamin diphosphate + H2O <=> Thiamin monophosphate + Orthophosphate (R00615, EC 3.6.1.-). Catalysed by ribosome biogenesis GTPase / thiamine phosphate phosphatase: rsgA, rsgA2.
* Thiamin diphosphate => Thiamin triphosphate. Thiamin diphosphate + ADP <=> Thiamin triphosphate + AMP (R11319, EC 2.7.4.3). Catalysed by adenylate kinase: adk (AltI4_13470).
* D-Glyceraldehyde 3-phosphate + Pyruvate => 1-Deoxy-D-xylulose 5-phosphate. Pyruvate + D-Glyceraldehyde 3-phosphate <=> 1-Deoxy-D-xylulose 5-phosphate + CO2 (R05636, EC 2.2.1.7). Catalysed by 1-deoxy-D-xylulose-5-phosphate synthase: dxs (AltI4_13070).
* [Enzyme]-cysteine + L-Cysteine => [Enzyme]-S-sulfanylcysteine. [Enzyme]-cysteine + L-Cysteine <=> [Enzyme]-S-sulfanylcysteine + L-Alanine (R07460, EC 2.8.1.7). Catalysed by cysteine desulfurase: iscS_1 (AltI4_11900), iscS_2 (AltI4_39530).
